# Inositol phosphate metabolism - Geminocystis sp. NIES-3709
KEGG pathway gen00562
Organism: Geminocystis sp. NIES-3709 (Prokaryotes > Bacteria > Cyanobacteriota > Geminocystis)
Genes are placed on KEGG's reference pathway by orthology. The organism may not use every step.
Class: Metabolism > Carbohydrate metabolism

[Reactions]
* 1D-myo-Inositol 3-phosphate => myo-Inositol. 1D-myo-Inositol 3-phosphate + H2O <=> myo-Inositol + Orthophosphate (R01187, EC 3.1.3.25). Catalysed by myo-inositol-1(or 4)-monophosphatase: GM3709_55, GM3709_1696.
* Inositol 1-phosphate => myo-Inositol. Inositol 1-phosphate + H2O <=> myo-Inositol + Orthophosphate (R01185, EC 3.1.3.25). Catalysed by myo-inositol-1(or 4)-monophosphatase: GM3709_55, GM3709_1696.
* Glycerone phosphate => D-Glyceraldehyde 3-phosphate. D-Glyceraldehyde 3-phosphate <=> Glycerone phosphate (R01015, EC 5.3.1.1). Catalysed by triosephosphate isomerase (TIM): GM3709_409.
* myo-Inositol 4-phosphate => myo-Inositol. myo-Inositol 4-phosphate + H2O <=> myo-Inositol + Orthophosphate (R01186, EC 3.1.3.25). Catalysed by myo-inositol-1(or 4)-monophosphatase: GM3709_55, GM3709_1696.
